A KEGG organism pathway
Organism: Nocardia sputorum (Prokaryotes > Bacteria > Actinomycetota > Nocardia)
Projected from a reference pathway through KEGG orthologs, so not all of it need apply to this organism.

Reaction sequence 1:
(1) D-Fructose 6-phosphate => D-Glucosamine 6-phosphate. L-Glutamine + D-Fructose 6-phosphate <=> L-Glutamate + D-Glucosamine 6-phosphate (R00768, EC 2.6.1.16). Catalysed by glutamine---fructose-6-phosphate transaminase (isomerizing): glmS (IFM12276_54300).
(2) D-Glucosamine 6-phosphate => alpha-D-Glucosamine 1-phosphate. alpha-D-Glucosamine 1-phosphate <=> D-Glucosamine 6-phosphate (R02060, EC 5.4.2.10). Catalysed by phosphoglucosamine mutase: glmM (IFM12276_54390).
(3) alpha-D-Glucosamine 1-phosphate => N-Acetyl-alpha-D-glucosamine 1-phosphate. Acetyl-CoA + alpha-D-Glucosamine 1-phosphate <=> CoA + N-Acetyl-alpha-D-glucosamine 1-phosphate (R05332, EC 2.3.1.157). Catalysed by bifunctional UDP-N-acetylglucosamine pyrophosphorylase / glucosamine-1-phosphate N-acetyltransferase: glmU (IFM12276_06390).
(4) N-Acetyl-alpha-D-glucosamine 1-phosphate => UDP-N-acetyl-alpha-D-glucosamine. UTP + N-Acetyl-alpha-D-glucosamine 1-phosphate <=> Diphosphate + UDP-N-acetyl-alpha-D-glucosamine (R00416, EC 2.7.7.23). Catalysed by bifunctional UDP-N-acetylglucosamine pyrophosphorylase / glucosamine-1-phosphate N-acetyltransferase: glmU.
(5) UDP-N-acetyl-alpha-D-glucosamine => UDP-N-acetyl-3-(1-carboxyvinyl)-D-glucosamine. Phosphoenolpyruvate + UDP-N-acetyl-alpha-D-glucosamine <=> UDP-N-acetyl-3-(1-carboxyvinyl)-D-glucosamine + Orthophosphate (R00660, EC 2.5.1.7). Catalysed by UDP-N-acetylglucosamine 1-carboxyvinyltransferase: murA (IFM12276_51720).
(6) UDP-N-acetyl-3-(1-carboxyvinyl)-D-glucosamine => UDP-N-acetylmuramate. UDP-N-acetylmuramate + NAD+ <=> UDP-N-acetyl-3-(1-carboxyvinyl)-D-glucosamine + NADH + H+ (R03191, EC 1.3.1.98). Catalysed by UDP-N-acetylmuramate dehydrogenase: murB (IFM12276_57760). Alternatively: UDP-N-acetylmuramate + NADP+ <=> UDP-N-acetyl-3-(1-carboxyvinyl)-D-glucosamine + NADPH + H+ (R03192, EC 1.3.1.98). Catalysed by UDP-N-acetylmuramate dehydrogenase: murB.

Reaction sequence 2:
(1) alpha-D-Glucose => alpha-D-Glucose 6-phosphate. ATP + alpha-D-Glucose <=> ADP + alpha-D-Glucose 6-phosphate (R01786, EC 2.7.1.2). Catalysed by glucokinase: glk_1 (IFM12276_44980), IFM12276_49460, IFM12276_57690, glk_2 (IFM12276_58480). Alternatively: Polyphosphate + alpha-D-Glucose <=> Polyphosphate + alpha-D-Glucose 6-phosphate (R02189, EC 2.7.1.63). Catalysed by polyphosphate glucokinase: IFM12276_18070.
(2) alpha-D-Glucose 6-phosphate => D-Glucose 1-phosphate. D-Glucose 1-phosphate <=> alpha-D-Glucose 6-phosphate (R00959, EC 5.4.2.2). Catalysed by phosphoglucomutase: pgm (IFM12276_11980).
(3) D-Glucose 1-phosphate => UDP-glucose. UTP + D-Glucose 1-phosphate <=> Diphosphate + UDP-glucose (R00289, EC 2.7.7.9). Catalysed by UTP--glucose-1-phosphate uridylyltransferase: IFM12276_05770, galU (IFM12276_44300).

Reaction sequence 3:
(1) D-Glucose 1-phosphate => dTDP-glucose. dTTP + D-Glucose 1-phosphate <=> Diphosphate + dTDP-glucose (R02328, EC 2.7.7.24). Catalysed by glucose-1-phosphate thymidylyltransferase: IFM12276_65980.
(2) dTDP-glucose => dTDP-4-oxo-6-deoxy-D-glucose. dTDP-glucose <=> dTDP-4-oxo-6-deoxy-D-glucose + H2O (R06513, EC 4.2.1.46). Catalysed by dTDP-glucose 4,6-dehydratase: rfbB (IFM12276_25590), IFM12276_66010.
(3) dTDP-4-oxo-6-deoxy-D-glucose <=> dTDP-4-dehydro-beta-L-rhamnose (R06514, EC 5.1.3.13). Catalysed by dTDP-4-dehydrorhamnose 3,5-epimerase: rfbC (IFM12276_65100), IFM12276_65970.
(4) dTDP-4-dehydro-beta-L-rhamnose => dTDP-L-rhamnose. dTDP-L-rhamnose + NADP+ <=> dTDP-4-dehydro-beta-L-rhamnose + NADPH + H+ (R02777, EC 1.1.1.133). Catalysed by dTDP-4-dehydrorhamnose reductase: rmlD (IFM12276_09190).

Reaction sequence 4:
(1) D-Fructose 6-phosphate <=> D-Mannose 6-phosphate. D-Mannose 6-phosphate <=> D-Fructose 6-phosphate (R00772, EC 5.3.1.8). Catalysed by mannose-6-phosphate isomerase: IFM12276_09290.
(2) D-Mannose 6-phosphate <=> D-Mannose 1-phosphate (R01818, EC 5.4.2.8). Catalysed by phosphomannomutase: manB (IFM12276_09310), IFM12276_53350.
(3) D-Mannose 1-phosphate => GDP-mannose. GTP + D-Mannose 1-phosphate <=> Diphosphate + GDP-mannose (R00885, EC 2.7.7.13). Catalysed by mannose-1-phosphate guanylyltransferase: IFM12276_09170.

Reaction sequence 5:
(1) UDP-glucose <=> UDP-alpha-D-galactose (R00291, EC 5.1.3.2). Catalysed by UDP-glucose 4-epimerase: galE_1 (IFM12276_17790), galE_2 (IFM12276_34560), galE-2 (IFM12276_55700), IFM12276_57520.
(2) UDP-alpha-D-galactose <=> UDP-alpha-D-galactofuranose (R00505, EC 5.4.99.9). Catalysed by UDP-galactopyranose mutase: glf (IFM12276_65580).

Reaction sequence 6 (genes listed for only part of it):
(1) Sedoheptulose 7-phosphate <=> D-glycero-beta-D-manno-Heptose 7-phosphate (R05645, EC 5.3.1.28). Catalysed by D-sedoheptulose 7-phosphate isomerase: gmhA (IFM12276_25550).
(2) D-glycero-beta-D-manno-Heptose 7-phosphate => D-glycero-beta-D-manno-Heptose 1,7-bisphosphate. ATP + D-glycero-beta-D-manno-Heptose 7-phosphate <=> ADP + D-glycero-beta-D-manno-Heptose 1,7-bisphosphate (R05646, EC 2.7.1.167). Catalysed by D-beta-D-heptose 7-phosphate kinase / D-beta-D-heptose 1-phosphate adenosyltransferase: IFM12276_25540; D-glycero-beta-D-manno-heptose-7-phosphate kinase: IFM12276_16610.
(3) D-glycero-beta-D-manno-Heptose 1,7-bisphosphate => D-glycero-beta-D-manno-Heptose 1-phosphate. Reaction R05647. No gene is listed for this step.
(4) D-glycero-beta-D-manno-Heptose 1-phosphate => ADP-D-glycero-beta-D-manno-heptose. ATP + D-glycero-beta-D-manno-Heptose 1-phosphate <=> Diphosphate + ADP-D-glycero-beta-D-manno-heptose (R05644, EC 2.7.7.70). Catalysed by D-beta-D-heptose 7-phosphate kinase / D-beta-D-heptose 1-phosphate adenosyltransferase: IFM12276_25540.
(5) ADP-D-glycero-beta-D-manno-heptose => ADP-L-glycero-beta-D-manno-heptose. Reaction R05176. No gene is listed for this step.

Further reactions:
- D-Glucose 1-phosphate => CDP-glucose. CTP + D-Glucose 1-phosphate <=> Diphosphate + CDP-glucose (R00956, EC 2.7.7.33). Catalysed by glucose-1-phosphate cytidylyltransferase: IFM12276_65070.
- CDP-4-dehydro-6-deoxy-D-glucose => CDP-4-dehydro-3,6-dideoxy-D-glucose. CDP-4-dehydro-3,6-dideoxy-D-glucose + NAD+ + H2O <=> CDP-4-dehydro-6-deoxy-D-glucose + NADH + H+ (R03391, EC 1.17.1.1). Catalysed by CDP-4-dehydro-6-deoxyglucose reductase, E1: ddhC (IFM12276_31150).
- CDP-4-dehydro-6-deoxy-D-glucose => CDP-4-dehydro-3,6-dideoxy-D-glucose. CDP-4-dehydro-3,6-dideoxy-D-glucose + NADP+ + H2O <=> CDP-4-dehydro-6-deoxy-D-glucose + NADPH + H+ (R03392, EC 1.17.1.1). Catalysed by CDP-4-dehydro-6-deoxyglucose reductase, E1: ddhC.
- GDP-mannose => GDP-4-dehydro-6-deoxy-D-mannose. GDP-mannose <=> GDP-4-dehydro-6-deoxy-D-mannose + H2O (R00888, EC 4.2.1.47). Catalysed by GDPmannose 4,6-dehydratase: gmd (IFM12276_32130), IFM12276_32150.
- Sedoheptulose 7-phosphate <=> D-glycero-alpha-D-manno-Heptose 7-phosphate (R09769, EC 5.3.1.28). Catalysed by D-sedoheptulose 7-phosphate isomerase: gmhA.
- dTDP-4-oxo-6-deoxy-D-glucose => dTDP-4-amino-4,6-dideoxy-D-galactose. dTDP-4-amino-4,6-dideoxy-D-galactose + 2-Oxoglutarate <=> dTDP-4-oxo-6-deoxy-D-glucose + L-Glutamate (R04438, EC 2.6.1.59). Catalysed by dTDP-4-amino-4,6-dideoxygalactose transaminase: IFM12276_42300.
- UDP-glucose => UDP-glucuronate. UDP-glucose + H2O + 2 NAD+ <=> UDP-glucuronate + 2 NADH + 2 H+ (R00286, EC 1.1.1.22). Catalysed by UDPglucose 6-dehydrogenase: ugd (IFM12276_25510), IFM12276_60630.
- alpha-D-Galactose => alpha-D-Galactose 1-phosphate. ATP + alpha-D-Galactose <=> ADP + alpha-D-Galactose 1-phosphate (R01092, EC 2.7.1.6). Catalysed by galactokinase: IFM12276_11300.
- D-Glucose 1-phosphate => ADP-glucose. ATP + D-Glucose 1-phosphate <=> Diphosphate + ADP-glucose (R00948, EC 2.7.7.27). Catalysed by glucose-1-phosphate adenylyltransferase: glgC (IFM12276_08270).
- alpha-D-Glucose 6-phosphate <=> D-Fructose 6-phosphate (R13199, EC 5.3.1.9). Catalysed by glucose-6-phosphate isomerase: pgi (IFM12276_05330).
- UDP-L-arabinose <=> UDP-L-arabinofuranose (R09009, EC 5.4.99.9). Catalysed by UDP-galactopyranose mutase: glf.

The pathway described above: Biosynthesis of nucleotide sugars - Nocardia sputorum
KEGG pathway nspu01250
Class: Pathway map

Modules complete in this genome:
- UDP-Glc biosynthesis, Glc => UDP-Glc (M00549)
- dTDP-L-Rha biosynthesis, Glc-1P => dTDP-L-Rha (M00793)
- UDP-GlcNAc biosynthesis, prokaryotes, Fru-6P => UDP-GlcNAc (M00909)
- UDP-MurNAc biosynthesis, Fru-6P => UDP-MurNAc (M00995)
- UDP-Galf biosynthesis, UDP-Glc => UDP-Galf (M01004)
- GDP-Man biosynthesis, Fru-6P => GDP-Man (M01000)
